One subsystem of AGORA2 Escherichia coli KTE189, a genome-scale metabolic model of Escherichia coli KTE189, version 2.01: 26 reactions and 47 genes.

1. aconitase (half-reaction A, Citrate hydro-lyase), EC 4.2.1.3
   Citrate <=> cis-Aconitate + Water  (cytosol)
   Genes: A13O_RS22210 or (A13O_RS12360 and A13O_RS12360)

2. aconitase (half-reaction B, Isocitrate hydro-lyase), EC 4.2.1.3
   cis-Aconitate + Water <=> Isocitrate  (cytosol)
   Genes: A13O_RS22210 or (A13O_RS12360 and A13O_RS12360)

3. isocitrate dehydrogenase NAD irreversible
   Isocitrate + Nicotinamide adenine dinucleotide => 2-Oxoglutarate + Carbon dioxide + Nicotinamide adenine dinucleotide - reduced  (cytosol)

4. 2-oxoglutarate dehydrogenase, EC 1.2.4.2
   2-Oxoglutarate + proton + Thiamine diphosphate => 3-Carboxy-1-hydroxypropyl-ThPP + Carbon dioxide  (cytosol)
   Genes: 1181735.3.293_13.peg or 1181735.3.4678_11.peg or 1181735.3.4679_12.peg or 1181735.3.4680_13.peg or 1181735.3.902_11.peg or 1181735.3.903_12.peg

5. 3-Carboxy-1-hydroxypropyl-ThPP:lipoamide, EC 1.2.4.2
   3-Carboxy-1-hydroxypropyl-ThPP + lipoamide <=> S-Succinyldihydrolipoamide + Thiamine diphosphate  (cytosol)
   Genes: 1181735.3.293_13.peg or 1181735.3.4678_11.peg or 1181735.3.4679_12.peg or 1181735.3.4680_13.peg or 1181735.3.902_11.peg or 1181735.3.903_12.peg

6. Isocitrate Dehydrogenase (NADP), EC 1.1.1.42
   Isocitrate + Nicotinamide adenine dinucleotide phosphate => 2-Oxoglutarate + Carbon dioxide + Nicotinamide adenine dinucleotide phosphate - reduced  (cytosol)
   Genes: 1181735.3.1481_7.peg or 1181735.3.1541_7.peg

7. Isocitrate lyase, EC 4.1.3.1
   Isocitrate => glyoxylate + Succinate  (cytosol)
   Genes: 1181735.3.4625_41.peg

8. succinate dehydrogenase
   Flavin adenine dinucleotide oxidized + Succinate => Flavin adenine dinucleotide reduced + Fumarate  (cytosol)

9. fumarate reductase, EC 1.3.99.1
   Fumarate + Menaquinol 8 => Menaquinone 8 + Succinate  (cytosol)
   Genes: 1181735.3.4802_26.peg or 1181735.3.4803_24.peg

10. Malate dehydrogenase (menaquinone 8 as acceptor), EC 1.1.5.4
   L-malate + Menaquinone 8 => Menaquinol 8 + Oxaloacetate  (cytosol)
   Genes: 1181735.3.2628_40.peg

11. Malate Dehydrogenase, EC 1.1.1.299, 1.1.1.37
   L-malate + Nicotinamide adenine dinucleotide <=> proton + Nicotinamide adenine dinucleotide - reduced + Oxaloacetate  (cytosol)
   Genes: 1181735.3.3482_38.peg or 1181735.3.3704_38.peg or 1181735.3.4684_38.peg or 1181735.3.974_38.peg

12. ITP oxaloacetate carboxy lyase adding ITP phosphoenolpyruvate forming, irreversible
   ITP(3-) + Oxaloacetate => Carbon dioxide + IDP(3-) + Phosphoenolpyruvate  (cytosol)
   Genes: A13O_RS00805 or WP_000050149.1

13. Oxaloacetate synthase, reversible, EC 2.3.3.1, 2.3.3.3, 4.1.3.7
   Citrate + Coenzyme A + proton <=> Acetyl-CoA + Water + Oxaloacetate  (cytosol)
   Genes: 1181735.3.896.peg

14. phosphoenolpyruvate carboxykinase, EC 4.1.1.49
   ATP + Oxaloacetate => ADP + Carbon dioxide + Phosphoenolpyruvate  (cytosol)
   Genes: A13O_RS02045

15. succinate dehydrogenase (irreversible) (menaquinone8)
   Menaquinone 8 + Succinate => Fumarate + Menaquinol 8  (cytosol)
   Genes: 1181735.3.898_29.peg or 1181735.3.899_33.peg

16. fumarate reductase, EC 1.3.99.1
   2-Demethylmenaquinol 8 + Fumarate => 2-Demethylmenaquinone 8 + Succinate  (cytosol)
   Genes: 1181735.3.4802_26.peg or 1181735.3.4803_24.peg

17. succinate dehydrogenase (irreversible), EC 1.3.5.2
   Ubiquinone-8 + Succinate => Fumarate + Ubiquinol-8  (cytosol)
   Genes: 1181735.3.898_29.peg or 1181735.3.899_33.peg

18. fumarate reductase, EC 1.3.99.1
   Fumarate + Ubiquinol-8 => Ubiquinone-8 + Succinate  (cytosol)

19. succinyl-CoA synthetase (ADP-forming), EC 6.2.1.5
   ATP + Coenzyme A + Succinate <=> ADP + hydrogenphosphate + Succinyl-CoA  (cytosol)
   Genes: 1181735.3.4681_21.peg or 1181735.3.4682_20.peg or 1181735.3.904_21.peg or 1181735.3.905_20.peg

20. succinyl-CoA:enzyme N6-(dihydrolipoyl)lysine S-succinyltransferase, irreversible
   dihydrolipoamide + Succinyl-CoA => S-Succinyldihydrolipoamide + Coenzyme A  (cytosol)
   Genes: 1181735.3.293_13.peg or 1181735.3.4678_11.peg or 1181735.3.4679_12.peg or 1181735.3.4680_13.peg or 1181735.3.902_11.peg or 1181735.3.903_12.peg

21. Fumarase, EC 4.2.1.2
   Fumarate + Water <=> L-malate  (cytosol)
   Genes: 1181735.3.1915_36.peg or 1181735.3.1916_34.peg or 1181735.3.4769_34.peg or 1181735.3.4788_36.peg

22. (S)-Malate:FAD oxidoreductase, irreversible
   Flavin adenine dinucleotide oxidized + L-malate => Flavin adenine dinucleotide reduced + Oxaloacetate  (cytosol)
   Genes: A13O_RS07920 or WP_000758067.1

23. Malate dehydrogenase (ubiquinone 8 as acceptor), EC 1.1.5.4
   L-malate + Ubiquinone-8 => Oxaloacetate + Ubiquinol-8  (cytosol)
   Genes: 1181735.3.2628_40.peg

24. malic enzyme (NAD), EC 1.1.1.38
   L-malate + Nicotinamide adenine dinucleotide => Carbon dioxide + Nicotinamide adenine dinucleotide - reduced + Pyruvate  (cytosol)
   Genes: A13O_RS11690 or WP_000433462.1

25. Citrate Lyase, EC 4.1.3.6
   Citrate => Acetate + Oxaloacetate  (cytosol)
   Genes: A13O_RS16405 or A13O_RS16410 or A13O_RS16400

26. succinate dehyrdogenase, EC 1.3.99.1
   Flavin adenine dinucleotide reduced + Ubiquinone-8 <=> Flavin adenine dinucleotide oxidized + Ubiquinol-8  (cytosol)
   Genes: ((A13O_RS15960 or A13O_RS19330) and (WP_000775540.1 or A13O_RS19325 or A13O_RS19080 or A13O_RS15965)) or A13O_RS15975 or A13O_RS15970

Genes: 1181735.3.293_13.peg, 1181735.3.4678_11.peg, 1181735.3.4679_12.peg, 1181735.3.4680_13.peg, 1181735.3.902_11.peg, 1181735.3.903_12.peg, A13O_RS22210, A13O_RS12360, A13O_RS16405, A13O_RS16410, A13O_RS16400, 1181735.3.4802_26.peg, 1181735.3.4803_24.peg, 1181735.3.1915_36.peg, 1181735.3.1916_34.peg, 1181735.3.4769_34.peg, 1181735.3.4788_36.peg, 1181735.3.1481_7.peg, 1181735.3.1541_7.peg, 1181735.3.4625_41.peg, A13O_RS07920, WP_000758067.1, 1181735.3.3482_38.peg, 1181735.3.3704_38.peg, 1181735.3.4684_38.peg, 1181735.3.974_38.peg, 1181735.3.2628_40.peg, A13O_RS11690, WP_000433462.1, A13O_RS00805, WP_000050149.1, 1181735.3.896.peg, A13O_RS02045, A13O_RS15960, A13O_RS19330, WP_000775540.1, A13O_RS19325, A13O_RS19080, A13O_RS15965, A13O_RS15975, A13O_RS15970, 1181735.3.898_29.peg, 1181735.3.899_33.peg, 1181735.3.4681_21.peg, 1181735.3.4682_20.peg, 1181735.3.904_21.peg, 1181735.3.905_20.peg

Subsystem: Citric acid cycle